Glycine, serine and threonine metabolism - Alteromonas sp. RW2A1
KEGG pathway altr00260
Organism: Alteromonas sp. RW2A1 (Prokaryotes > Bacteria > other Gammaproteobacteria > Alteromonas)
The steps and any description are KEGG's general ones. This genome's genes are matched to them by orthology.
Class: Metabolism > Amino acid metabolism

[Threonine biosynthesis, aspartate => homoserine => threonine (module M00018, complete in this genome)]
1. L-Aspartate => 4-Phospho-L-aspartate. ATP + L-Aspartate <=> ADP + 4-Phospho-L-aspartate (R00480, EC 2.7.2.4). Catalysed by aspartate kinase: BM528_03390; bifunctional aspartokinase / homoserine dehydrogenase 1: BM528_14190.
2. 4-Phospho-L-aspartate => L-Aspartate 4-semialdehyde. L-Aspartate 4-semialdehyde + Orthophosphate + NADP+ <=> 4-Phospho-L-aspartate + NADPH + H+ (R02291, EC 1.2.1.11). Catalysed by aspartate-semialdehyde dehydrogenase: BM528_08015, BM528_11620.
3. L-Aspartate 4-semialdehyde <=> L-Homoserine. L-Homoserine + NAD+ <=> L-Aspartate 4-semialdehyde + NADH + H+ (R01773, EC 1.1.1.3). Catalysed by bifunctional aspartokinase / homoserine dehydrogenase 1: BM528_14190. Alternatively: L-Homoserine + NADP+ <=> L-Aspartate 4-semialdehyde + NADPH + H+ (R01775, EC 1.1.1.3). Catalysed by bifunctional aspartokinase / homoserine dehydrogenase 1: BM528_14190.
4. L-Homoserine => O-Phospho-L-homoserine. ATP + L-Homoserine <=> ADP + O-Phospho-L-homoserine (R01771, EC 2.7.1.39). Catalysed by homoserine kinase: BM528_14185.
5. O-Phospho-L-homoserine => L-Threonine. O-Phospho-L-homoserine + H2O <=> L-Threonine + Orthophosphate (R01466, EC 4.2.3.1). Catalysed by threonine synthase: BM528_14180.

[Serine biosynthesis, glycerate-3P => serine (module M00020, complete in this genome)]
1. 3-Phospho-D-glycerate <=> 3-Phosphonooxypyruvate. 3-Phospho-D-glycerate + NAD+ <=> 3-Phosphonooxypyruvate + NADH + H+ (R01513, EC 1.1.1.95). Catalysed by D-3-phosphoglycerate dehydrogenase / 2-oxoglutarate reductase: BM528_13765.
2. 3-Phosphonooxypyruvate <=> O-Phospho-L-serine. O-Phospho-L-serine + 2-Oxoglutarate <=> 3-Phosphonooxypyruvate + L-Glutamate (R04173, EC 2.6.1.52). Catalysed by phosphoserine aminotransferase: BM528_05395.
3. O-Phospho-L-serine => L-Serine. O-Phospho-L-serine + H2O <=> L-Serine + Orthophosphate (R00582, EC 3.1.3.3). Catalysed by phosphoserine phosphatase: BM528_12290.

[Betaine biosynthesis, choline => betaine (module M00555, complete in this genome)]
1. Choline => Betaine aldehyde. Choline + Acceptor <=> Betaine aldehyde + Reduced acceptor (R01025, EC 1.1.99.1). Catalysed by choline dehydrogenase: BM528_07285.
2. Betaine aldehyde => Betaine. Betaine aldehyde + NAD+ + H2O <=> Betaine + NADH + 2 H+ (R02565, EC 1.2.1.8). Catalysed by betaine-aldehyde dehydrogenase: BM528_07280. Alternatively: Betaine aldehyde + NADP+ + H2O <=> Betaine + NADPH + 2 H+ (R02566, EC 1.2.1.8). Catalysed by betaine-aldehyde dehydrogenase: BM528_07280.

[Glycine cleavage system (module M00621, complete in this genome)]
1. Glycine + Lipoylprotein <=> [Protein]-S8-aminomethyldihydrolipoyllysine + CO2 (R03425, EC 1.4.4.2). Catalysed by glycine cleavage system P protein (glycine dehydrogenase): BM528_13680.
2. [Protein]-S8-aminomethyldihydrolipoyllysine + Tetrahydrofolate <=> Dihydrolipoylprotein + 5,10-Methylenetetrahydrofolate + Ammonia (R04125, EC 2.1.2.10). Catalysed by glycine cleavage system T protein (aminomethyltransferase): gcvT (BM528_13690).
3. Dihydrolipoylprotein => Lipoylprotein. Dihydrolipoylprotein + NAD+ <=> Lipoylprotein + NADH + H+ (R03815, EC 1.8.1.4). Catalysed by dihydrolipoyl dehydrogenase: BM528_13820.
4. From the substrate of step 2: Glycine + Tetrahydrofolate => Ammonia + 5,10-Methylenetetrahydrofolate. Glycine + Tetrahydrofolate + NAD+ <=> 5,10-Methylenetetrahydrofolate + Ammonia + CO2 + NADH + H+ (R01221, EC 1.4.1.27). Catalysed by glycine cleavage system P protein (glycine dehydrogenase): BM528_13680; dihydrolipoyl dehydrogenase: BM528_13820; glycine cleavage system T protein (aminomethyltransferase): gcvT; glycine cleavage system H protein: BM528_13685.

[Further reactions]
- Glycine <=> L-Serine. 5,10-Methylenetetrahydrofolate + Glycine + H2O <=> Tetrahydrofolate + L-Serine (R00945, EC 2.1.2.1). Catalysed by glycine hydroxymethyltransferase: glyA (BM528_12260).
- L-Serine => Pyruvate. L-Serine <=> Pyruvate + Ammonia (R00220, EC 4.3.1.17, 4.3.1.19). Catalysed by L-serine dehydratase: BM528_04585; threonine dehydratase: BM528_15355, BM528_17695.
- Glycine <=> L-2-Amino-3-oxobutanoic acid. Acetyl-CoA + Glycine <=> CoA + L-2-Amino-3-oxobutanoic acid (R00371, EC 2.3.1.29). Catalysed by glycine C-acetyltransferase: BM528_00340.
- Glycine <=> Glyoxylate. Glycine + 2-Oxoglutarate <=> Glyoxylate + L-Glutamate (R00372, EC 2.6.1.44). Catalysed by alanine-glyoxylate transaminase / serine-glyoxylate transaminase / serine-pyruvate transaminase: BM528_04655.
- Glycine => 5-Aminolevulinate. Succinyl-CoA + Glycine <=> 5-Aminolevulinate + CoA + CO2 (R00830, EC 2.3.1.37). Catalysed by 5-aminolevulinate synthase: BM528_01685.
- L-Threonine => 2-Oxobutanoate. L-Threonine <=> 2-Oxobutanoate + Ammonia (R00996, EC 4.3.1.19). Catalysed by threonine dehydratase: BM528_15355, BM528_17695.
- L-Threonine => L-2-Amino-3-oxobutanoic acid. L-Threonine + NAD+ <=> L-2-Amino-3-oxobutanoic acid + NADH + H+ (R01465, EC 1.1.1.103). Catalysed by threonine 3-dehydrogenase: BM528_00345.
- L-Serine <=> Hydroxypyruvate. L-Serine + Pyruvate <=> Hydroxypyruvate + L-Alanine (R00585, EC 2.6.1.51). Catalysed by alanine-glyoxylate transaminase / serine-glyoxylate transaminase / serine-pyruvate transaminase: BM528_04655.
- L-Serine <=> Glycine. L-Serine + Glyoxylate <=> Hydroxypyruvate + Glycine (R00588, EC 2.6.1.45). Catalysed by alanine-glyoxylate transaminase / serine-glyoxylate transaminase / serine-pyruvate transaminase: BM528_04655.
- L-Serine <=> D-Serine (R00589, EC 5.1.1.10). Catalysed by amino-acid racemase: BM528_17600.
- L-Serine => Phosphatidylserine. CDP-diacylglycerol + L-Serine <=> CMP + Phosphatidylserine (R01800, EC 2.7.8.8). Catalysed by CDP-diacylglycerol---serine O-phosphatidyltransferase: BM528_12110.
- L-Serine => L-Tryptophan. L-Serine + Indoleglycerol phosphate <=> L-Tryptophan + D-Glyceraldehyde 3-phosphate + H2O (R02722, EC 4.2.1.20). Catalysed by tryptophan synthase alpha chain: BM528_07665; tryptophan synthase beta chain: BM528_07660.
- D-Glycerate <=> Hydroxypyruvate. D-Glycerate + NAD+ <=> Hydroxypyruvate + NADH + H+ (R01388, EC 1.1.1.29). Catalysed by glycerate dehydrogenase: BM528_17765.
- D-Glycerate => 3-Phospho-D-glycerate. ATP + D-Glycerate <=> ADP + 3-Phospho-D-glycerate (R01514, EC 2.7.1.31). Catalysed by D-glycerate 3-kinase: BM528_05555.
- 2-Phospho-D-glycerate <=> 3-Phospho-D-glycerate (R01518, EC 5.4.2.11). Catalysed by 2,3-bisphosphoglycerate-dependent phosphoglycerate mutase: gpmA (BM528_01810).

[Modules complete in this genome]
- Serine biosynthesis, glycerate-3P => serine (M00020)
- Threonine biosynthesis, aspartate => homoserine => threonine (M00018)
- Betaine biosynthesis, choline => betaine (M00555)
- Glycine cleavage system (M00621)
